EMBL GEMs Actinomyces graevenitzii C83, a genome-scale metabolic model of Actinomyces graevenitzii C83: subsystems with one or two reactions
The model file names no subsystems; reactions are grouped by the subsystem or pathway that their identifiers have in BiGG, VMH, KEGG or MetaCyc, so a group may be only a fragment of its pathway.

Aminosugars metabolism
- N-Acetyl-D-glucosamine 6-phosphate <-> N-Acetyl-D-glucosamine 1-phosphate in the cytosol. Phosphoacetylglucosamine mutase (EC 5.4.2.3), encoded by WP_005987293.1.

Pyruvate Met
- Acetyl phosphate + H2O -> Acetate + H+ + Phosphate in the cytosol. Acylphosphatase (2) (EC 3.6.1.7), encoded by WP_005987513.1.

Nucleotide Metabolism
- AMP + Inorganic triphosphate <-> ADP + Diphosphate in the cytosol. Adenylate kinase (Inorganic triphosphate) (EC 2.7.4.3), encoded by WP_040316285.1.
- ATP + Ammonium + UTP -> ADP + CTP + 2 H+ + Phosphate in the cytosol. CTP synthase  NH3 (EC 6.3.4.2), encoded by WP_005984310.1.

Nucleotides
- DAMP + DATP <-> 2 DADP in the cytosol. Adenylate kinase (d form), encoded by WP_040316285.1.

IMP Biosynthesis
- 5-amino-1-(5-phospho-D-ribosyl)imidazole + CO2 <-> 5-amino-1-(5-phospho-D-ribosyl)imidazole-4-carboxylate + H+ in the cytosol. Phosphoribosylaminoimidazole carboxylase (EC 4.1.1.21), encoded by WP_040315706.1 and WP_050807467.1.

TCA cycle
- NAD+ + Dihydrolipoamide -> H+ + NADH + Lipoamide in the cytosol. Pyruvate dehydrogenase (dihydrolipoamide dehydrogenase) reversible (EC 1.8.1.4), encoded by WP_005984973.1 or WP_005987771.1.
- 2-Oxoglutarate + H+ + Lipoamide <-> CO2 + S Succinyldihydrolipoamide in the cytosol. Oxoglutarate dehydrogenase (lipoamide) (EC 1.2.4.2), no gene assigned.

Glycerolipid metabolism
- D-Glyceraldehyde + H+ + NADPH -> Glycerol + NADP+ in the cytosol. Alcohol dehydrogenase  glycerol  NADP (EC 1.1.1.72), encoded by WP_005985443.1 or WP_040315686.1.
- ATP + Dihydroxyacetone -> ADP + Dihydroxyacetone phosphate + H+ in the cytosol. Dihydroxyacetone kinase (EC 2.7.1.29), encoded by WP_005986163.1.

Ubiquinone Biosynthesis
- 2-Demethylmenaquinone 8 + S-Adenosyl-L-methionine + H+ -> S-Adenosyl-L-homocysteine + Menaquinol 8 in the cytosol. S-adenosylmethione:2-demthylmenaquinone methyltransferase (menaquinone 8), encoded by WP_005986122.1.

Sulfur metabolism
- Adenosine 5'-phosphosulfate + Reduced thioredoxin -> AMP + 2 H+ + Sulfite + Oxidized thioredoxin in the cytosol. Adenosine 5'-phosphosulfate reductase; (EC 1.8.4.10), no gene assigned.

Carbohydrates and related molecules
- L-Arabinose + H+ + NADPH <-> NADP+ + L Arabinitol in the cytosol. Arabinose reductase (EC 1.1.1.2, 1.1.1.21), encoded by WP_005985443.1.
- ATP + 2-Inosose -> ADP + Dihydroxyacetone phosphate + 2 H+ + Malonate semialdehyde in the cytosol. Inositol catabolic reactions  lumped, no gene assigned.

Pyrimidine metabolism
- CTP + H+ + H2O -> Ammonium + UTP in the cytosol. DCTP deaminase (EC 3.5.4.13), encoded by WP_005986392.1.
- Cytosine + Alpha-D-Ribose 1-phosphate -> Cytidine + Phosphate in the cytosol. Pyrimidine-nucleoside phosphorylase (cytosine) (EC 2.4.2.2), no gene assigned.

Folate biosynthesis
- Dihydroneopterin -> Glycolaldehyde + 2 Amino 4 hydroxy 6 hydroxymethyl 7 8 dihydropteridine in the cytosol. Dihydroneopterin aldolase, no gene assigned.
- Chorismate + Ammonium -> 4-amino-4-deoxychorismate + H2O in the cytosol. PABB (EC 2.6.1.85), no gene assigned.

UTP/CTP de novo Synthesis
- (S)-Dihydroorotate + Menaquinone 6 <-> Orotate + Menaquinol 6 in the cytosol. DHORD3 (EC 1.3.3.1), encoded by WP_005984338.1.

Fatty Acid Degradation
- ATP + CoA + Tetradecanoate (n-C14:0) -> AMP + Diphosphate + Tetradecanoyl-CoA (n-C14:0CoA) in the cytosol. Fatty acid  CoA ligase  tetradecanoate, encoded by WP_005984744.1.

Respiratory chain
- FADH2 + Menaquinone 6 -> FAD + Menaquinol 6 in the cytosol. FADOX, no gene assigned.

Putative Transporters
- D-Glucarate [extracellular space] + H+ [extracellular space] <-> D-Glucarate [cytosol] + H+ [cytosol]. D-glucarate transport via proton symport, reversible, encoded by WP_005984747.1.

Glycine, serine, alanine, and threonine metabolism
- L-2-Amino-3-oxobutanoate + CoA -> Acetyl-CoA + Glycine in the cytosol. Glycine C acetyltransferase  irreversible (EC 2.3.1.37), encoded by WP_005986686.1.
- L-Homoserine + NAD+ <-> L-Aspartate 4-semialdehyde + H+ + NADH in the cytosol. HSDx (EC 1.1.1.3), encoded by WP_005985693.1.

Calvin cycle/Pentose phosphate pathway
- (R)-S-Lactoylglutathione <-> Reduced glutathione + Methylglyoxal in the cytosol. Glyoxalase I; Ni-dependent (EC 4.4.1.5), no gene assigned.

Butanoate metabolism
- CO2 + H2O <-> H+ + Bicarbonate in the cytosol. HCO3 equilibration reaction (EC 4.2.1.1), spontaneous (no gene).

Energy Metabolism
- 2 H2 + NADP+ + Ferredoxin (oxidized form 4:2) <-> 3 H+ + NADPH + Ferredoxin (reduced form 4:2) in the cytosol. Ferredoxin NADPH linked hydrogenase, no gene assigned.

Starch and sucrose metabolism
- H2O + Maltose -> 2 D-Glucose in the cytosol. Alpha glucosidase (EC 3.2.1.20), encoded by WP_005985639.1.

Vitamins and Cofactor Biosynthesis
- 2-C-methyl-D-erythritol 2,4-cyclodiphosphate + H+ + Ferredoxin (reduced form 4:2) -> 1-hydroxy-2-methyl-2-(E)-butenyl 4-diphosphate + H2O + Ferredoxin (oxidized form 4:2) in the cytosol. 2C-methyl-D-erythritol 2,4 cyclodiphosphate dehydratase, encoded by WP_005984708.1.
- D-4'-Phosphopantothenate + CTP + L-Cysteine -> N-((R)-4-Phosphopantothenoyl)-L-cysteine + CDP + H+ + Phosphate in the cytosol. Phosphopantothenate-cysteine ligase (EC 6.3.2.5), encoded by WP_005985129.1.

1 2 Propanediol Catabolism
- CoA + NAD+ + Propanal <-> H+ + NADH + Propanoyl-CoA in the cytosol. Methylmalonate-semialdehyde dehydrogenase (propanol) (EC 1.2.1.87), encoded by WP_005987384.1.

Inositol Metabolism
- CoA + Malonate semialdehyde + NAD+ -> Acetyl-CoA + CO2 + NADH in the cytosol. Methylmalonate-semialdehyde dehydrogenase (malonic semialdehyde) (EC 1.2.1.27), encoded by WP_005987384.1.

Mannitol Metabolism
- NAD+ + D-Mannitol -> D-Fructose + H+ + NADH in the cytosol. Mannitol dehydrogenase (fructose) (EC 1.1.1.67), no gene assigned.
- NAD+ + D-Mannitol <-> H+ + D-Mannose + NADH in the cytosol. Mannitol dehydrogenase (EC 1.1.1.255), no gene assigned.

NAD Metabolism
- ATP + Deamino-NAD+ + L-Glutamine + H2O -> AMP + L-Glutamate + H+ + NAD+ + Diphosphate in the cytosol. Nicotinate-mononucleotide adenylyltransferase (EC 6.3.5.1), encoded by WP_005986985.1.

Nicotinate and nicotinamide metabolism
- H+ + Nicotinate + 5-Phospho-alpha-D-ribose 1-diphosphate -> Nicotinate D-ribonucleotide + Diphosphate in the cytosol. NAPRTase (EC 2.4.2.11), encoded by WP_005984518.1.

Biomass and maintenance functions
- ATP + H2O -> ADP + H+ + Phosphate in the cytosol. Nucleoside-triphosphatase (ATP) (EC 3.6.4.9), encoded by WP_005985366.1 or WP_005985717.1 or WP_005986575.1.
- ATP + H2O -> ADP + H+ + Phosphate in the cytosol. ATP maintenance requirement (EC 3.6.1.15, 3.6.1.3, 3.6.1.5), spontaneous (no gene).

Arginine and proline metabolism
- Carbamoyl phosphate + Ornithine <-> L-Citrulline + H+ + Phosphate in the cytosol. Ornithine carbamoyltransferase (EC 2.1.3.3), encoded by WP_005987536.1.

Gluconeogenesis
- H+ + Pyruvate + Lipoamide -> CO2 + S-Acetyldihydrolipoamide in the cytosol. Pyruvate dehydrogenase (lipoamide) (EC 1.2.4.1), encoded by WP_005987771.1.
- CoA + S-Acetyldihydrolipoamide <-> Acetyl-CoA + Dihydrolipoamide in the cytosol. Pyruvate dehydrogenase (dihydrolipoamide) reversible (EC 2.3.1.12), no gene assigned.

Amino Acid Metabolism
- Glyceraldehyde 3-phosphate + L-Glutamine + Alpha-D-Ribose 5-phosphate -> L-Glutamate + H+ + 3 H2O + Phosphate + Pyridoxal 5'-phosphate in the cytosol. Pyridoxal-5-phosphate synthase, no gene assigned.

Propanoate metabolism
- ATP + Bicarbonate + Propanoyl-CoA -> ADP + H+ + (S)-Methylmalonyl-CoA + Phosphate in the cytosol. Propionyl-CoA carboxylase (EC 6.4.1.3), encoded by WP_005985114.1.

Respiration
- ATP + Diphosphate -> ADP + Inorganic triphosphate in the cytosol. Polyphosphate kinase, encoded by WP_005986255.1.

Histidine metabolism
- ATP + Alpha-D-Ribose 5-phosphate <-> AMP + H+ + 5-Phospho-alpha-D-ribose 1-diphosphate in the cytosol. Phosphoribosylpyrophosphate synthetase (EC 2.7.6.1), encoded by WP_005987684.1.

Vitamin B6 metabolism
- O2 + Pyridoxine -> Hydrogen peroxide + Pyridoxal in the cytosol. Pyridoxine oxidase (EC 1.4.3.5), no gene assigned.

ATP-driven transport
- ATP [cytosol] + H2O [cytosol] + Raffinose [extracellular space] -> ADP [cytosol] + H+ [cytosol] + Phosphate [cytosol] + Raffinose [cytosol]. Raffinose transport via ABC system (import), encoded by WP_005985248.1 and WP_005985250.1 and WP_005985252.1.

Raffinose Metabolism
- H2O + Raffinose -> D-Fructose + Melibiose in the cytosol. Raffinose hydrolyzing enzyme (EC 3.2.1.26), encoded by WP_005985088.1.

Pentose and glucuronate interconversions
- ATP + D-Ribulose -> ADP + H+ + D-Ribulose 5-phosphate in the cytosol. RBK Dr (EC 2.7.1.16, 2.7.1.47), encoded by WP_005986141.1 or WP_005986242.1.

Cofactor Metabolism
- Isochorismate + Succinic semialdehyde -> 2-Succinyl-6-hydroxy-2,4-cyclohexadiene-1-carboxylate + Pyruvate in the cytosol. SHCHCS, encoded by WP_081466825.1.

Glycogen and sucrose metabolism
- D-Fructose 6-phosphate + UDPglucose -> H+ + Sucrose 6-phosphate + UDP in the cytosol. Sucrose phosphate synthase (EC 2.4.1.14), encoded by WP_005985849.1.
- H2O + Sucrose 6-phosphate -> Phosphate + Sucrose in the cytosol. Sucrose-phosphate phosphatase (EC 3.1.3.24), no gene assigned.

Lipopolysaccharide biosynthesis
- DTDP-L-rhamnose + NADP+ <-> DTDP-4-dehydro-6-deoxy-L-mannose + H+ + NADPH in the cytosol. DTDP-4-dehydrorhamnose reductase (EC 1.1.1.133), encoded by WP_005985825.1.

Tryptophan metabolism
- 2-Oxoglutarate + L-Tryptophan <-> L-Glutamate + Indolepyruvate in the cytosol. Tryptophan transaminase (EC 2.6.1.27), encoded by WP_005984493.1 or WP_005986838.1.

Aminosugar metabolism
- H2O + UDP-N-acetyl-D-glucosamine -> N-Acetyl-D-mannosamine + H+ + UDP in the cytosol. UDP-N-acetyl-D-glucosamine 2-epimerase (Hydrolysis) (EC 5.1.3.7), encoded by WP_005985864.1.